A KEGG organism pathway
Organism: Hydrogenophaga sp. ANAO-22 (Prokaryotes > Bacteria > Betaproteobacteria > Hydrogenophaga)
The steps and any description are KEGG's general ones. This genome's genes are matched to them by orthology.

## Reaction sequence 1
1) L-Aspartate => Iminoaspartate. L-Aspartate + Oxygen <=> Iminoaspartate + Hydrogen peroxide (R00481, EC 1.4.3.16). Catalysed by L-aspartate oxidase: nadB (ABSY19_08185). Alternatively: L-Aspartate + NAD+ <=> Iminoaspartate + NADH + H+ (R07410, EC 1.4.1.21). Catalysed by aspartate dehydrogenase: ABSY19_24310. Alternatively: L-Aspartate + NADP+ <=> Iminoaspartate + NADPH + H+ (R07407, EC 1.4.1.21). Catalysed by aspartate dehydrogenase: ABSY19_24310.
2) Iminoaspartate => Quinolinate. Quinolinate + 2 H2O + Orthophosphate <=> Iminoaspartate + Glycerone phosphate (R04292, EC 2.5.1.72). Catalysed by quinolinate synthase: nadA (ABSY19_08190).
3) Quinolinate => Nicotinate D-ribonucleotide. Nicotinate D-ribonucleotide + Diphosphate + CO2 <=> Quinolinate + 5-Phospho-alpha-D-ribose 1-diphosphate (R03348, EC 2.4.2.19). Catalysed by nicotinate-nucleotide pyrophosphorylase (carboxylating): nadC (ABSY19_08195), nadC (ABSY19_16405).
4) Nicotinate D-ribonucleotide <=> Deamino-NAD+. ATP + Nicotinate D-ribonucleotide <=> Diphosphate + Deamino-NAD+ (R03005, EC 2.7.7.18). Catalysed by nicotinate-nucleotide adenylyltransferase: nadD (ABSY19_27825).
5) Deamino-NAD+ => NAD+. ATP + Deamino-NAD+ + Ammonia <=> AMP + Diphosphate + NAD+ (R00189, EC 6.3.1.5). Catalysed by NAD+ synthase: nadE (ABSY19_07035). Alternatively: ATP + Deamino-NAD+ + L-Glutamine + H2O <=> AMP + Diphosphate + NAD+ + L-Glutamate (R00257, EC 6.3.5.1). Catalysed by NAD+ synthase (glutamine-hydrolysing): ABSY19_27020.

## Further reactions
  2,5-Dihydroxypyridine => N-Formylmaleamic acid. 2,5-Dihydroxypyridine + Oxygen <=> N-Formylmaleamic acid (R09125, EC 1.13.11.9). Catalysed by 2,5-dihydroxypyridine 5,6-dioxygenase: ABSY19_00105, ABSY19_13570.
  N-Formylmaleamic acid => Maleamate. N-Formylmaleamic acid + H2O <=> Maleamate + Formate (R09126, EC 3.5.1.106). Catalysed by N-formylmaleamate deformylase: ABSY19_00100.
  Succinate semialdehyde => Succinate. Succinate semialdehyde + NAD+ + H2O <=> Succinate + NADH + H+ (R00713, EC 1.2.1.16). Catalysed by succinate-semialdehyde dehydrogenase / glutarate-semialdehyde dehydrogenase: ABSY19_02965, ABSY19_05155, ABSY19_07885, ABSY19_09980, ABSY19_13290, ABSY19_16255, ABSY19_21595, ABSY19_22965.
  Succinate semialdehyde => Succinate. Succinate semialdehyde + NADP+ + H2O <=> Succinate + NADPH + H+ (R00714, EC 1.2.1.16, 1.2.1.79). Catalysed by succinate-semialdehyde dehydrogenase / glutarate-semialdehyde dehydrogenase: ABSY19_02965, ABSY19_05155, ABSY19_07885, ABSY19_09980, ABSY19_13290, ABSY19_16255, ABSY19_21595, ABSY19_22965.
  Nicotinate D-ribonucleotide <=> Nicotinate. Nicotinate D-ribonucleotide + Diphosphate + ADP + Orthophosphate <=> Nicotinate + 5-Phospho-alpha-D-ribose 1-diphosphate + ATP + H2O + H+ (R01724, EC 6.3.4.21). Catalysed by nicotinate phosphoribosyltransferase: pncB (ABSY19_10140).
  Nicotinate D-ribonucleotide => Nicotinate D-ribonucleoside. Nicotinate D-ribonucleotide + H2O <=> Nicotinate D-ribonucleoside + Orthophosphate (R03346, EC 3.1.3.5). Catalysed by 5'-nucleotidase: ABSY19_09260; 5'/3'-nucleotidase: surE (ABSY19_25045).
  Nicotinamide D-ribonucleotide <=> NAD+. ATP + Nicotinamide D-ribonucleotide <=> Diphosphate + NAD+ (R00137, EC 2.7.7.18). Catalysed by nicotinate-nucleotide adenylyltransferase: nadD.
  NAD+ => NADP+. ATP + NAD+ <=> ADP + NADP+ (R00104, EC 2.7.1.23). Catalysed by NAD+ kinase: ABSY19_20200.
  NAD+ => Nicotinamide. NAD+ + Histone N6-acetyl-L-lysine + H2O <=> Nicotinamide + Histone-L-lysine + O-Acetyl-ADP-ribose + H+ (R10633, EC 2.3.1.286). Catalysed by NAD-dependent protein deacetylase/lipoamidase: ABSY19_01320.
  NAD+ => Nicotinamide. NAD+ + Protein N6-acetyl-L-lysine + H2O <=> Nicotinamide + Protein lysine + O-Acetyl-ADP-ribose + H+ (R10634, EC 2.3.1.286). Catalysed by NAD-dependent protein deacetylase/lipoamidase: ABSY19_01320.
  NAD+ <=> NADP+. NADPH + NAD+ + H+ <=> NADP+ + NADH + H+ (R13176, EC 7.1.1.1). Catalysed by proton-translocating NAD(P)+ transhydrogenase subunit alpha: ABSY19_15755, ABSY19_15765; proton-translocating NAD(P)+ transhydrogenase subunit beta: ABSY19_15770.
  Nicotinamide D-ribonucleotide => Nicotinate D-ribonucleotide. Nicotinamide D-ribonucleotide + H2O <=> Nicotinate D-ribonucleotide + Ammonia (R02322, EC 3.5.1.42). Catalysed by nicotinamide-nucleotide amidase: ABSY19_11405.
  Nicotinamide D-ribonucleotide => Nicotinamide-beta-riboside. Nicotinamide D-ribonucleotide + H2O <=> Nicotinamide-beta-riboside + Orthophosphate (R02323, EC 3.1.3.5). Catalysed by 5'-nucleotidase: ABSY19_09260; 5'/3'-nucleotidase: surE.

Name of this pathway: Nicotinate and nicotinamide metabolism - Hydrogenophaga sp. ANAO-22
KEGG pathway hyda00760
Class: Metabolism > Metabolism of cofactors and vitamins

## Modules complete in this genome
  NAD biosynthesis, aspartate => quinolinate => NAD (M00115)
